One subsystem of Dielma_fastidiosa_AF31 (FreilichLab/Supplementary_methanogenesis), a genome-scale metabolic model of Dielma fastidiosa: 59 reactions and 36 genes.
The model file names no subsystems; reactions are grouped by the subsystem or pathway that their identifiers have in BiGG, VMH, KEGG or MetaCyc, so a group may be only a fragment of its pathway.

1. 2'-Deoxyguanosine 5'-monophosphate phosphohydrolase, EC 3.1.3.5
   H2O + dGMP → H+ + Deoxyguanosine + Phosphate  (cytosol_0)
   Genes: fig_6666666_901742_peg_3396

2. Deoxyguanosine:orthophosphate ribosyltransferase, EC 2.4.2.1, 2.4.2.4
   H+ + Deoxyguanosine + Phosphate ⇌ Guanine + deoxyribose-1-phosphate  (cytosol_0)
   Genes: fig_6666666_901742_peg_2366

3. Guanine aminohydrolase, EC 3.5.4.3
   H+ + Guanine + H2O → NH3 + XAN  (cytosol_0)
   Genes: fig_6666666_901742_peg_774 or fig_6666666_901742_peg_3582

4. XMP:pyrophosphate phosphoribosyltransferase, EC 2.4.2.22, 2.4.2.8
   PRPP + XAN → PPi + XMP  (cytosol_0)
   Genes: fig_6666666_901742_peg_124 or fig_6666666_901742_peg_1293

5. IMP:NAD+ oxidoreductase, EC 1.1.1.205
   H2O + IMP + NAD ⇌ H+ + NADH + XMP  (cytosol_0)
   Genes: fig_6666666_901742_peg_2726

6. Xanthosine 5'-phosphate phosphohydrolase, EC 3.1.3.5
   H2O + XMP → H+ + Phosphate + Xanthosine  (cytosol_0)
   Genes: fig_6666666_901742_peg_3396

7. Xanthosine:orthophosphate ribosyltransferase, EC 2.4.2.-, 2.4.2.1
   H+ + Phosphate + Xanthosine ⇌ Ribose 1-phosphate + XAN  (cytosol_0)
   Genes: fig_6666666_901742_peg_2366

8. Xanthosine ribohydrolase, EC 3.2.2.1, 3.2.2.8
   H2O + Xanthosine ⇌ D-Ribose + XAN  (cytosol_0)
   Genes: fig_6666666_901742_peg_1573 or fig_6666666_901742_peg_1508

9. Inosine ribohydrolase, EC 3.2.2.1, 3.2.2.2, 3.2.2.8
   H2O + Inosine ⇌ D-Ribose + HYXN  (cytosol_0)
   Genes: fig_6666666_901742_peg_1573 or fig_6666666_901742_peg_1508

10. Adenosine ribohydrolase, EC 3.2.2.1, 3.2.2.7, 3.2.2.8
   H2O + Adenosine ⇌ D-Ribose + Adenine  (cytosol_0)
   Genes: fig_6666666_901742_peg_1573 or fig_6666666_901742_peg_1508

11. Guanosine ribohydrolase, EC 3.2.2.1, 3.2.2.8
   H2O + Guanosine ⇌ Guanine + D-Ribose  (cytosol_0)
   Genes: fig_6666666_901742_peg_1573 or fig_6666666_901742_peg_1508

12. GMP diphosphate 5 phospho alpha D ribosyltransferase, EC 2.4.2.22, 2.4.2.7, 2.4.2.8
   Guanine + PRPP → GMP + PPi  (cytosol_0)
   Genes: fig_6666666_901742_peg_1293

13. ATP GMP phosphotransferase, EC 2.7.4.8
   GMP + ATP ⇌ GDP + ADP  (cytosol_0)
   Genes: fig_6666666_901742_peg_3442

14. Guanosine 5'-monophosphate phosphohydrolase, EC 3.1.3.5
   H2O + GMP → H+ + Phosphate + Guanosine  (cytosol_0)
   Genes: fig_6666666_901742_peg_3396

15. guanosine phosphate alpha D ribosyltransferase, EC 2.4.2.1, 2.4.2.15
   H+ + Phosphate + Guanosine ⇌ Guanine + Ribose 1-phosphate  (cytosol_0)
   Genes: fig_6666666_901742_peg_2366

16. Adenosine phosphate alpha D ribosyltransferase, EC 2.4.2.1
   H+ + Adenosine + Phosphate ⇌ Ribose 1-phosphate + Adenine  (cytosol_0)
   Genes: fig_6666666_901742_peg_2366

17. Deoxyadenosine:orthophosphate ribosyltransferase, EC 2.4.2.1
   H+ + Deoxyadenosine + Phosphate ⇌ deoxyribose-1-phosphate + Adenine  (cytosol_0)
   Genes: fig_6666666_901742_peg_2366

18. AMP diphosphate phospho D ribosyltransferase, EC 2.4.2.7, 2.4.2.8
   Adenine + PRPP → PPi + AMP  (cytosol_0)
   Genes: fig_6666666_901742_peg_168

19. Adenine aminohydrolase, EC 3.5.4.2
   H+ + H2O + Adenine → NH3 + HYXN  (cytosol_0)
   Genes: fig_6666666_901742_peg_2376

20. Deoxyinosine:orthophosphate ribosyltransferase, EC 2.4.2.1, 2.4.2.4
   H+ + Deoxyinosine + Phosphate ⇌ deoxyribose-1-phosphate + HYXN  (cytosol_0)
   Genes: fig_6666666_901742_peg_2366

21. IMP diphosphate phospho D ribosyltransferase, EC 2.4.2.8
   HYXN + PRPP → IMP + PPi  (cytosol_0)
   Genes: fig_6666666_901742_peg_1293

22. IMP 1,2-hydrolase (decyclizing), EC 2.1.2.3, 3.5.4.10
   H2O + IMP ⇌ FAICAR  (cytosol_0)
   Genes: fig_6666666_901742_peg_2736

23. 10 Formyltetrahydrofolate 5 phosphoribosyl 5 amino 4 imidazolecarboxamide formyltransferase, EC 2.1.2.3
   10-Formyltetrahydrofolate + AICAR ⇌ Tetrahydrofolate + FAICAR  (cytosol_0)
   Genes: fig_6666666_901742_peg_2736

24. 10 Formyltetrahydrofolate 5 phosphoribosylglycinamide formyltransferase, EC 2.1.2.2
   10-Formyltetrahydrofolate + GAR ⇌ H+ + Tetrahydrofolate + N-Formyl-GAR  (cytosol_0)
   Genes: fig_6666666_901742_peg_2735

25. 5 Phosphoribosylformylglycinamide L glutamine amido ligase ADP forming, EC 6.3.5.3
   H2O + ATP + N-Formyl-GAR + L-Glutamine → H+ + 5'-Phosphoribosylformylglycinamidine + Phosphate + L-Glutamate + ADP  (cytosol_0)
   Genes: fig_6666666_901742_peg_2732

26. 2 Formamido N1 5 phosphoribosylacetamidine cyclo ligase ADP forming, EC 6.3.3.1
   5'-Phosphoribosylformylglycinamidine + ATP ⇌ H+ + AIR + Phosphate + ADP  (cytosol_0)
   Genes: fig_6666666_901742_peg_2734

27. Reaction Added from: gene association: original name:1-(5-phospho-D-ribosyl)-5-amino-4-imidazolecarboxylate carboxy-lyase added from:Erysipelotrichaceae_SEED_model, EC 4.1.1.21
   H+ + 5'-Phosphoribosyl-4-carboxy-5-aminoimidazole ⇌ CO2 + AIR  (cytosol_0)

28. IMP:L-aspartate ligase (GDP-forming), EC 6.3.4.4
   L-Aspartate + IMP + GTP → 2 H+ + Phosphate + GDP + Adenylosuccinate  (cytosol_0)
   Genes: fig_6666666_901742_peg_2560

29. N6 1 2 dicarboxyethylAMP AMP lyase fumarate forming, EC 4.3.2.2
   Adenylosuccinate ⇌ Fumarate + AMP  (cytosol_0)
   Genes: fig_6666666_901742_peg_2758

30. 1 5 Phosphoribosyl 5 amino 4 N succinocarboxamide imidazole AMP lyase, EC 4.3.2.2
   SAICAR ⇌ Fumarate + AICAR  (cytosol_0)
   Genes: fig_6666666_901742_peg_2758

31. Inosine 5'-monophosphate phosphohydrolase, EC 3.1.3.5, 3.1.3.99
   H2O + IMP → H+ + Inosine + Phosphate  (cytosol_0)
   Genes: fig_6666666_901742_peg_3396

32. inosine phosphate alpha D ribosyltransferase, EC 2.4.2.1, 2.4.2.15
   H+ + Inosine + Phosphate ⇌ Ribose 1-phosphate + HYXN  (cytosol_0)
   Genes: fig_6666666_901742_peg_2366

33. urate 3 ribonucleoside phosphate D ribosyltransferase, EC 2.4.2.16
   H+ + Phosphate + Urate-3-ribonucleoside ⇌ Ribose 1-phosphate + Urate  (cytosol_0)
   Genes: fig_6666666_901742_peg_23

34. 2 Deoxyguanosine 5 triphosphate oxydized thioredoxin 2 oxidoreductase, EC 1.17.4.2
   trdrd + GTP → H2O + trdox + dGTP  (cytosol_0)
   Genes: fig_6666666_901742_peg_703 or fig_6666666_901742_peg_1494 or fig_6666666_901742_peg_3392

35. 1 5 Phosphoribosyl 5 amino 4 carboxyimidazole L aspartate ligase ADP forming, EC 6.3.2.6
   L-Aspartate + ATP + 5'-Phosphoribosyl-4-carboxy-5-aminoimidazole → 2 H+ + Phosphate + SAICAR + ADP  (cytosol_0)
   Genes: fig_6666666_901742_peg_2734 or fig_6666666_901742_peg_2733

36. Adenosine 5'-monophosphate phosphohydrolase, EC 3.1.3.5
   H2O + AMP → H+ + Adenosine + Phosphate  (cytosol_0)
   Genes: fig_6666666_901742_peg_3396

37. ATP:adenosine 5'-phosphotransferase, EC 2.7.1.20, 2.7.1.74
   ATP + Adenosine ⇌ AMP + ADP  (cytosol_0)
   Genes: fig_6666666_901742_peg_254

38. Adenosine aminohydrolase, EC 3.5.4.4
   H+ + H2O + Adenosine → Inosine + NH3  (cytosol_0)
   Genes: fig_6666666_901742_peg_774 or fig_6666666_901742_peg_3582

39. Reaction Added from: gene association: original name:GTP:pyruvate 2-O-phosphotransferase added from:Erysipelotrichaceae_SEED_model, EC 2.7.1.40
   Pyruvate + GTP ⇌ GDP + Phosphoenolpyruvate  (cytosol_0)

40. Reaction Added from: gene association: original name:dATP:pyruvate 2-O-phosphotransferase added from:Erysipelotrichaceae_SEED_model, EC 2.7.1.40
   Pyruvate + dATP ⇌ dADP + Phosphoenolpyruvate  (cytosol_0)

41. ATP dAMP phosphotransferase, EC 2.7.4.11, 2.7.4.3
   ATP + dAMP ⇌ dADP + ADP  (cytosol_0)
   Genes: fig_6666666_901742_peg_3119

42. 2 Deoxyadenosine 5 triphosphate oxydized thioredoxin 2 oxidoreductase, EC 1.17.4.2
   ATP + trdrd → H2O + trdox + dATP  (cytosol_0)
   Genes: fig_6666666_901742_peg_1494 or fig_6666666_901742_peg_703 or fig_6666666_901742_peg_3392

43. 5-Hydroxyisourate amidohydrolase, EC 3.5.2.17
   H2O + 5-Hydroxyisourate → H+ + 5-Hydroxy-2-oxo-4-ureido-2,5-dihydro-1H-imidazole-5-carboxylate  (cytosol_0)
   Genes: fig_6666666_901742_peg_3494

44. rxn04457
   H+ + 5-Hydroxy-2-oxo-4-ureido-2,5-dihydro-1H-imidazole-5-carboxylate → (R)-Allantoin + CO2  (cytosol_0)

45. ATP:(d)GMP phosphotransferase, EC 2.7.4.12, 2.7.4.8
   dGMP + ATP ⇌ dGDP + ADP  (cytosol_0)
   Genes: fig_6666666_901742_peg_3442

46. guanosine 3 5 bisdiphosphate 3 diphosphohydrolase, EC 3.1.7.2
   H2O + Guanosine 3',5'-bis(diphosphate) → PPi + GDP  (cytosol_0)
   Genes: fig_6666666_901742_peg_167

47. 2',3'-Cyclic GMP 3'-nucleotidohydrolase, EC 3.1.4.16
   H2O + 2',3'-Cyclic GMP → Gp  (cytosol_0)
   Genes: fig_6666666_901742_peg_2413

48. 2'-Deoxyadenosine 5'-monophosphate phosphohydrolase, EC 3.1.3.5
   H2O + dAMP → H+ + Deoxyadenosine + Phosphate  (cytosol_0)
   Genes: fig_6666666_901742_peg_3396

49. Deoxyadenosine aminohydrolase, EC 3.5.4.4
   H+ + H2O + Deoxyadenosine → Deoxyinosine + NH3  (cytosol_0)
   Genes: fig_6666666_901742_peg_774 or fig_6666666_901742_peg_3582

50. ATP:AMP phosphotransferase, EC 2.7.4.3
   ATP + AMP ⇌ 2 ADP  (cytosol_0)
   Genes: fig_6666666_901742_peg_3119

51. ADPribose ribophosphohydrolase, EC 3.6.1.-, 3.6.1.13, 3.6.1.21
   ADPribose + H2O → ribose-5-phosphate + AMP  (cytosol_0)
   Genes: fig_6666666_901742_peg_3190

52. ATP diphosphate lyase cyclizing 3 5 cyclic AMP forming, EC 4.6.1.1
   ATP → cAMP + PPi  (cytosol_0)
   Genes: fig_6666666_901742_peg_2679 or fig_6666666_901742_peg_493

53. 2',3'-Cyclic AMP 3'-nucleotidohydrolase, EC 3.1.4.16
   H2O + 2',3'-Cyclic AMP → 3'-AMP  (cytosol_0)
   Genes: fig_6666666_901742_peg_2413

54. ATP GTP 3 diphosphotransferase, EC 2.7.6.5
   ATP + GTP ⇌ Guanosine 5'-triphosphate,3'-diphosphate + AMP  (cytosol_0)
   Genes: fig_6666666_901742_peg_167

55. 5 phosphoribosylamine diphosphate phospho alpha D ribosyltransferase glutamate amidating, EC 2.4.2.14
   H2O + PRPP + L-Glutamine → 5-Phosphoribosylamine + PPi + L-Glutamate  (cytosol_0)
   Genes: fig_6666666_901742_peg_3493

56. 5-Phospho-D-ribosylamine:glycine ligase (ADP-forming), EC 6.3.4.13
   ATP + 5-Phosphoribosylamine + Glycine → H+ + Phosphate + GAR + ADP  (cytosol_0)
   Genes: fig_6666666_901742_peg_2757

57. 2 Deoxyguanosine 5 diphosphate oxidized thioredoxin 2 oxidoreductase, EC 1.17.4.1
   trdrd + GDP → dGDP + H2O + trdox  (cytosol_0)
   Genes: fig_6666666_901742_peg_2288 or fig_6666666_901742_peg_2287

58. 2 Deoxyadenosine 5 diphosphate oxidized thioredoxin 2 oxidoreductase, EC 1.17.4.1
   trdrd + ADP → dADP + H2O + trdox  (cytosol_0)
   Genes: fig_6666666_901742_peg_2288 or fig_6666666_901742_peg_2287

59. ATP phosphohydrolase (protein-secreting), EC 3.6.1.15, 3.6.1.3, 3.6.1.5
   H2O + ATP → H+ + Phosphate + ADP  (cytosol_0)
   Genes: fig_6666666_901742_peg_1823

Subsystem: Purine metabolism